A KEGG organism pathway
Organism: Mycolicibacterium farcinogenes (Prokaryotes > Bacteria > Actinomycetota > Mycolicibacterium)
Projected from a reference pathway through KEGG orthologs, so not all of it need apply to this organism.

Reaction sequence 1:
Step 1: Nitrate => Nitrite. Nitrite + Acceptor + H2O <=> Nitrate + Reduced acceptor (R00798, EC 1.7.99.-). Catalysed by nitrate reductase / nitrite oxidoreductase, alpha subunit: K6L26_05545, K6L26_09430; nitrate reductase / nitrite oxidoreductase, beta subunit: narH (K6L26_05540), narH (K6L26_09435); nitrate reductase gamma subunit: narI (K6L26_05530), narI (K6L26_09445). Alternatively: Nitrate + Hydroquinone <=> Nitrite + Quinone + H2O (R09497, EC 1.7.5.1). Catalysed by nitrate reductase / nitrite oxidoreductase, alpha subunit: K6L26_05545, K6L26_09430; nitrate reductase / nitrite oxidoreductase, beta subunit: narH; nitrate reductase gamma subunit: narI.
Step 2: Nitrite => Ammonia. Ammonia + 3 NAD+ + 2 H2O <=> Nitrite + 3 NADH + 3 H+ (R00787, EC 1.7.1.15). Catalysed by nitrite reductase (NADH) large subunit: nirB (K6L26_29720); nitrite reductase (NADH) small subunit: nirD (K6L26_29715).

This pathway is Nitrogen cycle - Mycolicibacterium farcinogenes.
KEGG pathway mfg01310
Class: Pathway map

Modules complete in this genome:
  Dissimilatory nitrate reduction, nitrate => ammonia (M00530)
